L-tyrosine degradation III in an organism or community that the file does not name
Subsystem of filtered-Reactions.tbl (DriesClose/Validation-PaRMMoSaHN), a genome-scale metabolic model of an organism or community that the file does not name. It holds 19 reactions and 8 genes.

1. L-Tryptophan:2-oxoglutarate aminotransferase, EC 2.6.1.1, 2.6.1.57, 2.6.1.27
   2-Oxoglutarate + L-Tryptophan <-> L-Glutamate + Indolepyruvate  (cytosol)
   Genes: KDHFCO_00365 or KDHFCO_00920 or KDHFCO_10455
   KEGG R00684; MetaNetX MNXR104947

2. 5-Hydroxy-L-tryptophan:2-oxoglutarate aminotransferase, EC 2.6.1.1, 2.6.1.57, 2.6.1.27
   2-Oxoglutarate + 5-Hydroxy-L-tryptophan <-> L-Glutamate + 5-Hydroxyindolepyruvate  (cytosol)
   Genes: KDHFCO_00365 or KDHFCO_00920 or KDHFCO_10455
   MetaNetX MNXR107675

3. Ethanol:NAD+ oxidoreductase, EC 1.1.1.1
   NAD + Ethanol <-> H+ + NADH + Acetaldehyde  (cytosol)
   Genes: KDHFCO_12640
   KEGG R00754; MetaNetX MNXR95725

4. Glycerol:NAD+ oxidoreductase, EC 1.1.1.1
   NAD + Glycerol <-> H+ + NADH + D-Glyceraldehyde  (cytosol)
   Genes: KDHFCO_01455 or KDHFCO_01865 or KDHFCO_06540 or KDHFCO_10675 or KDHFCO_12640
   KEGG R01036; MetaNetX MNXR95709

5. Retinol:NAD+ oxidoreductase, EC 1.1.1.1
   NAD + Retinol <-> H+ + NADH + Retinal  (cytosol)
   Genes: KDHFCO_12640
   KEGG R02124; MetaNetX MNXR103439

6. Propane-1,3-diol:NAD+ 1-oxidoreductase, EC 1.1.1.1
   H+ + NADH + Propanal <-> NAD + Optal  (cytosol)
   Genes: KDHFCO_12640
   KEGG R02377; MetaNetX MNXR95727

7. Phenylethylalcohol:NAD+ oxidoreductase, EC 1.1.1.1
   NAD + 2-phenylethanol <-> H+ + NADH + alpha-Tolualdehyde  (cytosol)
   Genes: KDHFCO_12640
   KEGG R02611; MetaNetX MNXR95722

8. 4-Hydroxyphenylethanol:NAD+ oxidoreductase, EC 1.1.1.1
   NAD + Tyrosol <-> H+ + NADH + 4-Hydroxyphenylacetaldehyde  (cytosol)
   Genes: KDHFCO_12640
   KEGG R04304; MetaNetX MNXR108795

9. rxn03282, EC 1.1.1.1
   NAD + 5beta-Cholestane-3alpha,7alpha,26-triol <-> H+ + NADH + 3alpha,7alpha-Dihydroxy-5beta-cholestan-26-al  (cytosol)
   Genes: KDHFCO_12640
   KEGG R04805; MetaNetX MNXR109129

10. 3,4-Dihydroxyphenylethyleneglycol:NAD+ oxidoreductase, EC 1.1.1.1
   NAD + 3,4-Dihydroxyphenylethyleneglycol <-> H+ + NADH + 3,4-Dihydroxymandelaldehyde  (cytosol)
   Genes: KDHFCO_12640
   KEGG R04880; MetaNetX MNXR94833

11. 3-Methylbutanol:NAD(P) oxidoreductase, EC 1.1.1.1
   NAD + Isoamyl alcohol <-> H+ + NADH + 3-Methylbutanal  (cytosol)
   Genes: KDHFCO_12640
   MetaNetX MNXR95720

12. 1-hydroxymethylnaphthalene:NAD+ oxidoreductase, EC 1.1.1.1
   NAD + 1-Naphthalenemethanol <-> H+ + NADH + 1-Naphthaldehyde  (cytosol)
   Genes: KDHFCO_12640
   KEGG R06917; MetaNetX MNXR110642

13. (2-naphthyl)methanol:NAD+ oxidoreductase, EC 1.1.1.1
   NAD + (2-Naphthyl)methanol <-> H+ + NADH + 2-Naphthaldehyde  (cytosol)
   Genes: KDHFCO_12640
   KEGG R06927; MetaNetX MNXR110652

14. Trichloroethanol:NAD+ oxidoreductase, EC 1.1.1.1
   H+ + NADH + Chloral hydrate -> H2O + NAD + Trichloroethanol  (cytosol)
   Genes: KDHFCO_12640
   KEGG R07105; MetaNetX MNXR110813

15. alcophosphamide:NAD+ oxidoreductase, EC 1.1.1.1
   H+ + NADH + Aldophosphamide <-> NAD + Alcophosphamide  (cytosol)
   Genes: KDHFCO_12640
   KEGG R08281; MetaNetX MNXR111836

16. 2-phenyl-1,3-propanediol monocarbamate:NAD+ oxidoreductase, EC 1.1.1.1
   NAD + 2-Phenyl-1,3-propanediol monocarbamate <-> H+ + NADH + 3-Carbamoyl-2-phenylpropionaldehyde  (cytosol)
   Genes: KDHFCO_12640
   KEGG R08306; MetaNetX MNXR111858

17. 4-hydroxy-5-phenyltetrahydro-1,3-oxazin-2-one:NAD+ oxidoreductase, EC 1.1.1.1
   NAD + 4-Hydroxy-5-phenyltetrahydro-1,3-oxazin-2-one <-> H+ + NADH + 5-Phenyl-1,3-oxazinane-2,4-dione  (cytosol)
   Genes: KDHFCO_12640
   KEGG R08310; MetaNetX MNXR111862

18. trans-3-Chloro-2-propene-1-ol:NAD+ oxidoreductase, EC 1.1.1.1
   NAD + trans-3-Chloro-2-propene-1-ol <-> H+ + NADH + 3-Chloroallyl aldehyde  (cytosol)
   Genes: KDHFCO_12640
   KEGG R05233; MetaNetX MNXR109409

19. cis-3-Chloro-2-propene-1-ol:NAD+ oxidoreductase, EC 1.1.1.1
   NAD + cis-3-Chloro-2-propene-1-ol <-> H+ + NADH + cis-3-Chloroallyl aldehyde  (cytosol)
   Genes: KDHFCO_12640
   KEGG R05234; MetaNetX MNXR109410

Genes: KDHFCO_00365, KDHFCO_00920, KDHFCO_10455, KDHFCO_12640, KDHFCO_01455, KDHFCO_01865, KDHFCO_06540, KDHFCO_10675